AGORA2 Escherichia coli O104 H4 str 2009EL 2050: Transport, periplasmatic (part 2 of 5)
Organism: Escherichia coli O104 H4 str 2009EL 2050
1165 reactions.

217. Glucuronate transport in via proton symport N-(4-Hydroxyphenyl)Propanamide Glucuronide (AM5 Glucuronide), periplasmatic
   N-(4-Hydroxyphenyl)Propanamide Glucuronide (AM5 Glucuronide) [periplasm] + H+ [periplasm] => N-(4-Hydroxyphenyl)Propanamide Glucuronide (AM5 Glucuronide) [cytosol] + H+ [cytosol]

218. beta-glucuronidase reaction product export N-(4-Hydroxyphenyl)Propanamide (AM5), periplasmatic
   N-(4-Hydroxyphenyl)Propanamide (AM5) [cytosol] => N-(4-Hydroxyphenyl)Propanamide (AM5) [periplasm]

219. N-(4-Hydroxyphenyl)Propanamide (AM5) diffusion extracellular to periplasm
   N-(4-Hydroxyphenyl)Propanamide (AM5) [extracellular space] <=> N-(4-Hydroxyphenyl)Propanamide (AM5) [periplasm]

220. Desmethylnoralfentanil Glucuronide (AM6 Glucuronide) diffusion extracellular to periplasm
   Desmethylnoralfentanil Glucuronide (AM6 Glucuronide) [extracellular space] <=> Desmethylnoralfentanil Glucuronide (AM6 Glucuronide) [periplasm]

221. Glucuronate transport in via proton symport Desmethylnoralfentanil Glucuronide (AM6 Glucuronide), periplasmatic
   Desmethylnoralfentanil Glucuronide (AM6 Glucuronide) [periplasm] + H+ [periplasm] => Desmethylnoralfentanil Glucuronide (AM6 Glucuronide) [cytosol] + H+ [cytosol]

222. beta-glucuronidase reaction product export Desmethylnoralfentanil (AM6), periplasmatic
   Desmethylnoralfentanil (AM6) [cytosol] => Desmethylnoralfentanil (AM6) [periplasm]

223. Desmethylnoralfentanil (AM6) diffusion extracellular to periplasm
   Desmethylnoralfentanil (AM6) [extracellular space] <=> Desmethylnoralfentanil (AM6) [periplasm]

224. Carboxylamiodarone Glucuronide (M19) diffusion extracellular to periplasm
   Carboxylamiodarone Glucuronide (M19) [extracellular space] <=> Carboxylamiodarone Glucuronide (M19) [periplasm]

225. Glucuronate transport in via proton symport Carboxylamiodarone Glucuronide (M19), periplasmatic
   Carboxylamiodarone Glucuronide (M19) [periplasm] + H+ [periplasm] => Carboxylamiodarone Glucuronide (M19) [cytosol] + H+ [cytosol]

226. beta-glucuronidase reaction product export Carboxylamiodarone (M12), periplasmatic
   Carboxylamiodarone (M12) [cytosol] => Carboxylamiodarone (M12) [periplasm]

227. Carboxylamiodarone (M12) diffusion extracellular to periplasm
   Carboxylamiodarone (M12) [extracellular space] <=> Carboxylamiodarone (M12) [periplasm]

228. Amiodarone Glucuronide (M16) diffusion extracellular to periplasm
   Amiodarone Glucuronide (M16) [extracellular space] <=> Amiodarone Glucuronide (M16) [periplasm]

229. Glucuronate transport in via proton symport Amiodarone Glucuronide (M16), periplasmatic
   Amiodarone Glucuronide (M16) [periplasm] + H+ [periplasm] => Amiodarone Glucuronide (M16) [cytosol] + H+ [cytosol]

230. beta-glucuronidase reaction product export Amiodarone, periplasmatic
   Amiodarone [cytosol] => Amiodarone [periplasm]

231. Amiodarone diffusion extracellular to periplasm
   Amiodarone [extracellular space] <=> Amiodarone [periplasm]

232. Amantadine M6 Glucuronide diffusion extracellular to periplasm
   Amantadine M6 Glucuronide [extracellular space] <=> Amantadine M6 Glucuronide [periplasm]

233. Glucuronate transport in via proton symport Amantadine M6 Glucuronide, periplasmatic
   Amantadine M6 Glucuronide [periplasm] + H+ [periplasm] => Amantadine M6 Glucuronide [cytosol] + H+ [cytosol]

234. beta-glucuronidase reaction product export Oxidation Product Of M3 M6, periplasmatic
   Oxidation Product Of M3 M6 [cytosol] => Oxidation Product Of M3 M6 [periplasm]

235. Oxidation Product Of M3 M6 diffusion extracellular to periplasm
   Oxidation Product Of M3 M6 [extracellular space] <=> Oxidation Product Of M3 M6 [periplasm]

236. 4-Aminobenzoylglycine Glucuronide diffusion extracellular to periplasm
   4-Aminobenzoylglycine Glucuronide [extracellular space] <=> 4-Aminobenzoylglycine Glucuronide [periplasm]

237. Glucuronate transport in via proton symport 4-Aminobenzoylglycine Glucuronide, periplasmatic
   4-Aminobenzoylglycine Glucuronide [periplasm] + H+ [periplasm] => 4-Aminobenzoylglycine Glucuronide [cytosol] + H+ [cytosol]

238. beta-glucuronidase reaction product export 4-Aminobenzoylglycine, periplasmatic
   4-Aminobenzoylglycine [cytosol] => 4-Aminobenzoylglycine [periplasm]

239. 4-Aminobenzoylglycine diffusion extracellular to periplasm
   4-Aminobenzoylglycine [extracellular space] <=> 4-Aminobenzoylglycine [periplasm]

240. 7-Amino Nitrozepam diffusion extracellular to periplasm
   7-Amino Nitrozepam [extracellular space] <=> 7-Amino Nitrozepam [periplasm]

241. L-arabinose diffusion extracellular to periplasm
   L-arabinose [extracellular space] <=> L-arabinose [periplasm]

242. L-arabinose transport via ABC system, periplasmatic, EC 3.6.3.17
   L-arabinose [periplasm] + ATP [cytosol] + H2O [cytosol] => ADP [cytosol] + L-arabinose [cytosol] + H+ [cytosol] + phosphate [cytosol]

243. L-arabinose transport via proton symport, periplasmatic
   L-arabinose [periplasm] + H+ [periplasm] <=> L-arabinose [cytosol] + H+ [cytosol]

244. Arbutin diffusion extracellular to periplasm
   Arbutin [extracellular space] <=> Arbutin [periplasm]

245. arbutin transport via PEP:Pyr PTS, periplasmatic
   Arbutin [periplasm] + Phosphoenolpyruvate [cytosol] => Arbutin 6-phosphate [cytosol] + Pyruvate [cytosol]

246. L-arginine diffusion extracellular to periplasm
   L-arginine [extracellular space] <=> L-arginine [periplasm]

247. Y+Lat2 Utilized Transport, periplasmatic
   L-arginine [periplasm] + Ornithine [cytosol] <=> L-arginine [cytosol] + Ornithine [periplasm]

248. ornithine transport via ABC system, periplasmatic, EC 3.6.3.21
   ATP [cytosol] + H2O [cytosol] + Ornithine [periplasm] => ADP [cytosol] + H+ [cytosol] + Ornithine [cytosol] + phosphate [cytosol]

249. putrescine/ornithine antiporter, periplasmatic
   Ornithine [cytosol] + Putrescine [periplasm] <=> Ornithine [periplasm] + Putrescine [cytosol]

250. Ornithine diffusion extracellular to periplasm
   Ornithine [extracellular space] <=> Ornithine [periplasm]

251. putrescine excretion (cytosol to extracellular), periplasmatic
   Putrescine [cytosol] => Putrescine [periplasm]

252. Putrescine-ABC transport, periplasmatic, EC 3.6.3.31
   ATP [cytosol] + H2O [cytosol] + Putrescine [periplasm] => ADP [cytosol] + H+ [cytosol] + phosphate [cytosol] + Putrescine [cytosol]

253. putrescine transport in via proton symport, periplasmatic
   H+ [periplasm] + Putrescine [periplasm] => H+ [cytosol] + Putrescine [cytosol]

254. Putrescine diffusion extracellular to periplasm
   Putrescine [extracellular space] <=> Putrescine [periplasm]

255. L-asparagine diffusion extracellular to periplasm
   L-asparagine [extracellular space] <=> L-asparagine [periplasm]

256. L-asparagine reversible transport via proton symport, periplasmatic
   L-asparagine [periplasm] + H+ [periplasm] <=> L-asparagine [cytosol] + H+ [cytosol]

257. arsenite diffusion extracellular to periplasm
   arsenite [extracellular space] <=> arsenite [periplasm]

258. arsenite transport via diffusion, periplasmatic
   arsenite [periplasm] <=> arsenite [cytosol]

259. arsenate diffusion extracellular to periplasm
   arsenate [extracellular space] <=> arsenate [periplasm]

260. Arsenate transport via permease, periplasmatic
   arsenate [periplasm] <=> arsenate [cytosol]

261. L-aspartate diffusion extracellular to periplasm
   L-aspartate [extracellular space] <=> L-aspartate [periplasm]

262. L-aspartate transport via ABC system, periplasmatic, EC 3.6.3.21
   L-aspartate [periplasm] + ATP [cytosol] + H2O [cytosol] => ADP [cytosol] + L-aspartate [cytosol] + H+ [cytosol] + phosphate [cytosol]

263. Aspartate transport via proton symport (2 H) irreversible, periplasmatic
   L-aspartate [periplasm] + 2 H+ [periplasm] => L-aspartate [cytosol] + 2 H+ [cytosol]

264. L-asparate transport via proton symport (3 H), periplasmatic
   L-aspartate [periplasm] + 3 H+ [periplasm] => L-aspartate [cytosol] + 3 H+ [cytosol]

265. beta-glucuronidase reaction product export atorvastatin-acid, periplasmatic
   atorvastatin-acid [cytosol] => atorvastatin-acid [periplasm]

266. atorvastatin-acid diffusion extracellular to periplasm
   atorvastatin-acid [extracellular space] <=> atorvastatin-acid [periplasm]

267. atorvastatin-acyl-glucuronide / G2 diffusion extracellular to periplasm
   atorvastatin-acyl-glucuronide / G2 [extracellular space] <=> atorvastatin-acyl-glucuronide / G2 [periplasm]

268. Glucuronate transport in via proton symport atorvastatin-acyl-glucuronide / G2, periplasmatic
   atorvastatin-acyl-glucuronide / G2 [periplasm] + H+ [periplasm] => atorvastatin-acyl-glucuronide / G2 [cytosol] + H+ [cytosol]

269. atorvastatin-ether-glucuronide -G1 diffusion extracellular to periplasm
   atorvastatin-ether-glucuronide -G1 [extracellular space] <=> atorvastatin-ether-glucuronide -G1 [periplasm]

270. Glucuronate transport in via proton symport atorvastatin-ether-glucuronide -G1, periplasmatic
   atorvastatin-ether-glucuronide -G1 [periplasm] + H+ [periplasm] => atorvastatin-ether-glucuronide -G1 [cytosol] + H+ [cytosol]

271. atorvastatin-lactone-ether-glucuronide / G3 diffusion extracellular to periplasm
   atorvastatin-lactone-ether-glucuronide / G3 [extracellular space] <=> atorvastatin-lactone-ether-glucuronide / G3 [periplasm]

272. Glucuronate transport in via proton symport atorvastatin-lactone-ether-glucuronide / G3, periplasmatic
   atorvastatin-lactone-ether-glucuronide / G3 [periplasm] + H+ [periplasm] => atorvastatin-lactone-ether-glucuronide / G3 [cytosol] + H+ [cytosol]

273. beta-glucuronidase reaction product export atorvastatin-lactone, periplasmatic
   atorvastatin-lactone [cytosol] => atorvastatin-lactone [periplasm]

274. atorvastatin-lactone diffusion extracellular to periplasm
   atorvastatin-lactone [extracellular space] <=> atorvastatin-lactone [periplasm]

275. Bis-(P-Hydroxy-Phenyl)-Pyridyl-2-Methane Glucuronide diffusion extracellular to periplasm
   Bis-(P-Hydroxy-Phenyl)-Pyridyl-2-Methane Glucuronide [extracellular space] <=> Bis-(P-Hydroxy-Phenyl)-Pyridyl-2-Methane Glucuronide [periplasm]

276. Glucuronate transport in via proton symport Bis-(P-Hydroxy-Phenyl)-Pyridyl-2-Methane Glucuronide, periplasmatic
   Bis-(P-Hydroxy-Phenyl)-Pyridyl-2-Methane Glucuronide [periplasm] + H+ [periplasm] => Bis-(P-Hydroxy-Phenyl)-Pyridyl-2-Methane Glucuronide [cytosol] + H+ [cytosol]

277. beta-glucuronidase reaction product export (Bis-(P-Hydroxyphenyl)-Pyridyl-2-Methane, periplasmatic
   (Bis-(P-Hydroxyphenyl)-Pyridyl-2-Methane [cytosol] => (Bis-(P-Hydroxyphenyl)-Pyridyl-2-Methane [periplasm]

278. (Bis-(P-Hydroxyphenyl)-Pyridyl-2-Methane diffusion extracellular to periplasm
   (Bis-(P-Hydroxyphenyl)-Pyridyl-2-Methane [extracellular space] <=> (Bis-(P-Hydroxyphenyl)-Pyridyl-2-Methane [periplasm]

279. beta-glucuronidase reaction product export BILR 355, periplasmatic
   BILR 355 [cytosol] => BILR 355 [periplasm]

280. BILR 355 diffusion extracellular to periplasm
   BILR 355 [extracellular space] <=> BILR 355 [periplasm]

281. BILR M10 diffusion extracellular to periplasm
   BILR M10 [extracellular space] <=> BILR M10 [periplasm]

282. Glucuronate transport in via proton symport BILR M10, periplasmatic
   BILR M10 [periplasm] + H+ [periplasm] => BILR M10 [cytosol] + H+ [cytosol]

283. BILR M12 diffusion extracellular to periplasm
   BILR M12 [extracellular space] <=> BILR M12 [periplasm]

284. Glucuronate transport in via proton symport BILR M12, periplasmatic
   BILR M12 [periplasm] + H+ [periplasm] => BILR M12 [cytosol] + H+ [cytosol]

285. beta-glucuronidase reaction product export BILR M14, periplasmatic
   BILR M14 [cytosol] => BILR M14 [periplasm]

286. BILR M14 diffusion extracellular to periplasm
   BILR M14 [extracellular space] <=> BILR M14 [periplasm]

287. BILR M15 diffusion extracellular to periplasm
   BILR M15 [extracellular space] <=> BILR M15 [periplasm]

288. Glucuronate transport in via proton symport BILR M15, periplasmatic
   BILR M15 [periplasm] + H+ [periplasm] => BILR M15 [cytosol] + H+ [cytosol]

289. BILR M16 diffusion extracellular to periplasm
   BILR M16 [extracellular space] <=> BILR M16 [periplasm]

290. Glucuronate transport in via proton symport BILR M16, periplasmatic
   BILR M16 [periplasm] + H+ [periplasm] => BILR M16 [cytosol] + H+ [cytosol]

291. beta-glucuronidase reaction product export BILR M7, periplasmatic
   BILR M7 [cytosol] => BILR M7 [periplasm]

292. BILR M7 diffusion extracellular to periplasm
   BILR M7 [extracellular space] <=> BILR M7 [periplasm]

293. Bosentan Glucuronide diffusion extracellular to periplasm
   Bosentan Glucuronide [extracellular space] <=> Bosentan Glucuronide [periplasm]

294. Glucuronate transport in via proton symport Bosentan Glucuronide, periplasmatic
   Bosentan Glucuronide [periplasm] + H+ [periplasm] => Bosentan Glucuronide [cytosol] + H+ [cytosol]

295. beta-glucuronidase reaction product export Bosentan, periplasmatic
   Bosentan [cytosol] => Bosentan [periplasm]

296. Bosentan diffusion extracellular to periplasm
   Bosentan [extracellular space] <=> Bosentan [periplasm]

297. Biotin diffusion extracellular to periplasm
   Biotin [extracellular space] <=> Biotin [periplasm]

298. Biotin uptake via permease (reversible), periplasmatic
   Biotin [periplasm] <=> Biotin [cytosol]

299. butanesulfonate diffusion extracellular to periplasm
   butanesulfonate [extracellular space] <=> butanesulfonate [periplasm]

300. butanesulfonate transport via ABC system, periplasmatic
   ATP [cytosol] + butanesulfonate [periplasm] + H2O [cytosol] => ADP [cytosol] + butanesulfonate [cytosol] + H+ [cytosol] + phosphate [cytosol]

301. Benzamide transport via proton symport, periplasm
   Benzamide [periplasm] + H+ [periplasm] <=> Benzamide [cytosol] + H+ [cytosol]

302. Benzoic Acid Glucuronide diffusion extracellular to periplasm
   Benzoic Acid Glucuronide [extracellular space] <=> Benzoic Acid Glucuronide [periplasm]

303. Glucuronate transport in via proton symport Benzoic Acid Glucuronide, periplasmatic
   Benzoic Acid Glucuronide [periplasm] + H+ [periplasm] => Benzoic Acid Glucuronide [cytosol] + H+ [cytosol]

304. beta-glucuronidase reaction product export Benzoate, periplasmatic
   benzoate [cytosol] => benzoate [periplasm]

305. benzoate diffusion extracellular to periplasm
   benzoate [extracellular space] <=> benzoate [periplasm]

306. chenodeoxycholate diffusion extracellular to periplasm
   chenodeoxycholate [extracellular space] <=> chenodeoxycholate [periplasm]

307. Bile acid transport, chenodeoxycholate, periplasmatic
   chenodeoxycholate [periplasm] + H+ [periplasm] <=> chenodeoxycholate [cytosol] + H+ [cytosol]

308. calcium(2+) diffusion extracellular to periplasm, EC 3.6.3.8
   calcium(2+) [extracellular space] <=> calcium(2+) [periplasm]

309. Calcium transport via proton antiport, irreversible, periplasmatic
   calcium(2+) [periplasm] + H+ [cytosol] => calcium(2+) [cytosol] + H+ [periplasm]

310. S-carboxy ibuprofen glucuronide diffusion extracellular to periplasm
   S-carboxy ibuprofen glucuronide [extracellular space] <=> S-carboxy ibuprofen glucuronide [periplasm]

311. Glucuronate transport in via proton symport (in),S-carboxy ibuprofen glucuronide, periplasmatic
   S-carboxy ibuprofen glucuronide [periplasm] + H+ [periplasm] => S-carboxy ibuprofen glucuronide [cytosol] + H+ [cytosol]

312. beta-glucuronidase reaction product export,S-carboxy ibuprofen, periplasmatic
   S-carboxy ibuprofen [cytosol] => S-carboxy ibuprofen [periplasm]

313. S-carboxy ibuprofen diffusion extracellular to periplasm
   S-carboxy ibuprofen [extracellular space] <=> S-carboxy ibuprofen [periplasm]

314. Cob(I)alamin diffusion extracellular to periplasm
   Cob(I)alamin [extracellular space] <=> Cob(I)alamin [periplasm]

315. Cob(1)alamin transport via ABC system, periplasmatic, EC 3.6.3.33
   ATP [cytosol] + Cob(I)alamin [periplasm] + H2O [cytosol] => ADP [cytosol] + Cob(I)alamin [cytosol] + H+ [cytosol] + phosphate [cytosol]

316. Cobalamin secretion, periplasmatic
   Cob(I)alamin [cytosol] => Cob(I)alamin [periplasm]

317. Cob(II)alamin diffusion extracellular to periplasm
   Cob(II)alamin [extracellular space] <=> Cob(II)alamin [periplasm]

318. Cob(II)alamin transport via ABC system, periplasmatic
   ATP [cytosol] + Cob(II)alamin [periplasm] + H2O [cytosol] => ADP [cytosol] + Cob(II)alamin [cytosol] + H+ [cytosol] + phosphate [cytosol]

319. Carbamazepine Glucuronide diffusion extracellular to periplasm
   Carbamazepine Glucuronide [extracellular space] <=> Carbamazepine Glucuronide [periplasm]

320. Glucuronate transport in via proton symport Carbamazepine Glucuronide, periplasmatic
   Carbamazepine Glucuronide [periplasm] + H+ [periplasm] => Carbamazepine Glucuronide [cytosol] + H+ [cytosol]

321. beta-glucuronidase reaction product export Carbamazepine, periplasmatic
   Carbamazepine [cytosol] => Carbamazepine [periplasm]

322. Carbamazepine diffusion extracellular to periplasm
   Carbamazepine [extracellular space] <=> Carbamazepine [periplasm]

323. cadmium transport out via ABC system, periplasmatic
   ATP [cytosol] + Cadmium [cytosol] + H2O [cytosol] => ADP [cytosol] + Cadmium [periplasm] + H+ [cytosol] + phosphate [cytosol]

324. Cadmium diffusion extracellular to periplasm
   Cadmium [extracellular space] <=> Cadmium [periplasm]

325. CD6168 Glucuronide diffusion extracellular to periplasm
   CD6168 Glucuronide [extracellular space] <=> CD6168 Glucuronide [periplasm]

326. Glucuronate transport in via proton symport CD6168 Glucuronide, periplasmatic
   CD6168 Glucuronide [periplasm] + H+ [periplasm] => CD6168 Glucuronide [cytosol] + H+ [cytosol]

327. beta-glucuronidase reaction product export CD6168, periplasmatic
   CD6168 [cytosol] => CD6168 [periplasm]

328. CD6168 diffusion extracellular to periplasm
   CD6168 [extracellular space] <=> CD6168 [periplasm]

329. cellobiose diffusion extracellular to periplasm
   cellobiose [extracellular space] <=> cellobiose [periplasm]

330. cellobiose transport via PEPPyr PTS, periplasmatic
   cellobiose [periplasm] + Phosphoenolpyruvate [cytosol] => 6-Phospho-beta-D-glucosyl-(1,4)-D-glucose [cytosol] + Pyruvate [cytosol]

331. L-cysteinylglycine diffusion extracellular to periplasm
   L-cysteinylglycine [extracellular space] <=> L-cysteinylglycine [periplasm]

332. L-cysteinylglycine transport via ABC system, periplasmatic
   ATP [cytosol] + L-cysteinylglycine [periplasm] + H2O [cytosol] => ADP [cytosol] + L-cysteinylglycine [cytosol] + H+ [cytosol] + phosphate [cytosol]

333. Chloramphenicol 3-Glucuronide diffusion extracellular to periplasm
   Chloramphenicol 3-Glucuronide [extracellular space] <=> Chloramphenicol 3-Glucuronide [periplasm]

334. Glucuronate transport in via proton symport Chloramphenicol 3-Glucuronide, periplasmatic
   Chloramphenicol 3-Glucuronide [periplasm] + H+ [periplasm] => Chloramphenicol 3-Glucuronide [cytosol] + H+ [cytosol]

335. beta-glucuronidase reaction product export Chloramphenicol, periplasmatic
   Chloramphenicol [cytosol] => Chloramphenicol [periplasm]

336. Chloramphenicol diffusion extracellular to periplasm
   Chloramphenicol [extracellular space] <=> Chloramphenicol [periplasm]

337. Cholate diffusion extracellular to periplasm
   Cholate [extracellular space] <=> Cholate [periplasm]

338. Bile acid transport, cholate, periplasmatic
   Cholate [periplasm] + H+ [periplasm] <=> Cholate [cytosol] + H+ [cytosol]

339. Choline diffusion extracellular to periplasm
   Choline [extracellular space] <=> Choline [periplasm]

340. choline transport via proton symport, reversible, periplasmatic
   Choline [periplasm] + H+ [periplasm] <=> Choline [cytosol] + H+ [cytosol]

341. Citrate diffusion extracellular to periplasm
   Citrate [extracellular space] <=> Citrate [periplasm]

342. Citrate transport via succinate antiport, periplasmatic
   Citrate [periplasm] + Succinate [cytosol] <=> Citrate [cytosol] + Succinate [periplasm]

343. succinate transport via proton symport (2 H), periplasmatic
   2 H+ [periplasm] + Succinate [periplasm] => 2 H+ [cytosol] + Succinate [cytosol]

344. Succinate transport via diffusion, periplasmatic
   Succinate [cytosol] <=> Succinate [periplasm]

345. Succintate transport via proton symport (3 H), periplasmatic
   3 H+ [periplasm] + Succinate [periplasm] => 3 H+ [cytosol] + Succinate [cytosol]

346. Succinate diffusion extracellular to periplasm
   Succinate [extracellular space] <=> Succinate [periplasm]

347. iron (III) dicitrate transport via ABC system, periplasmatic
   ATP [cytosol] + 2 Citrate [periplasm] + Fe3+ [periplasm] + H2O [cytosol] => ADP [cytosol] + 2 Citrate [cytosol] + Fe3+ [cytosol] + H+ [cytosol] + phosphate [cytosol]

348. Carboxycelecoxib Glucuronide diffusion extracellular to periplasm
   Carboxycelecoxib Glucuronide [extracellular space] <=> Carboxycelecoxib Glucuronide [periplasm]

349. Glucuronate transport in via proton symport Carboxycelecoxib Glucuronide, periplasmatic
   Carboxycelecoxib Glucuronide [periplasm] + H+ [periplasm] => Carboxycelecoxib Glucuronide [cytosol] + H+ [cytosol]

350. beta-glucuronidase reaction product export Carboxycelecoxib, periplasmatic
   Carboxycelecoxib [cytosol] => Carboxycelecoxib [periplasm]

351. Carboxycelecoxib diffusion extracellular to periplasm
   Carboxycelecoxib [extracellular space] <=> Carboxycelecoxib [periplasm]

352. Celecoxib Glucuronide diffusion extracellular to periplasm
   Celecoxib Glucuronide [extracellular space] <=> Celecoxib Glucuronide [periplasm]

353. Glucuronate transport in via proton symport Celecoxib Glucuronide, periplasmatic
   Celecoxib Glucuronide [periplasm] + H+ [periplasm] => Celecoxib Glucuronide [cytosol] + H+ [cytosol]

354. beta-glucuronidase reaction product export Celecoxib, periplasmatic
   Celecoxib [cytosol] => Celecoxib [periplasm]

355. Celecoxib diffusion extracellular to periplasm
   Celecoxib [extracellular space] <=> Celecoxib [periplasm]

356. beta-glucuronidase reaction product export Clopidogrel Carboxylic Acid, periplasmatic
   Clopidogrel Carboxylic Acid [cytosol] => Clopidogrel Carboxylic Acid [periplasm]

357. Clopidogrel Carboxylic Acid diffusion extracellular to periplasm
   Clopidogrel Carboxylic Acid [extracellular space] <=> Clopidogrel Carboxylic Acid [periplasm]

358. Clopidogrel Acyl-Beta-D-Glucuronide diffusion extracellular to periplasm
   Clopidogrel Acyl-Beta-D-Glucuronide [extracellular space] <=> Clopidogrel Acyl-Beta-D-Glucuronide [periplasm]

359. Glucuronate transport in via proton symport Clopidogrel Acyl-Beta-D-Glucuronide, periplasmatic
   Clopidogrel Acyl-Beta-D-Glucuronide [periplasm] + H+ [periplasm] => Clopidogrel Acyl-Beta-D-Glucuronide [cytosol] + H+ [cytosol]

360. Chloride diffusion extracellular to periplasm
   Chloride [extracellular space] <=> Chloride [periplasm]

361. Major Facilitator(MFS) TCDB:2.A.1.14.6, periplasmatic
   Chloride [periplasm] <=> Chloride [cytosol]

362. carbon dioxide diffusion extracellular to periplasm
   CO2 [extracellular space] <=> CO2 [periplasm]

363. CO2 Transporter via Diffusion, periplasmatic
   CO2 [periplasm] <=> CO2 [cytosol]

364. Co2+ diffusion extracellular to periplasm
   Co2+ [extracellular space] <=> Co2+ [periplasm]

365. cobalt transport in/out via permease (no H+), periplasmatic
   Co2+ [cytosol] <=> Co2+ [periplasm]

366. L-Carnitine diffusion extracellular to periplasm
   L-Carnitine [extracellular space] <=> L-Carnitine [periplasm]

367. Carnitine/butyrobetaine antiporter, periplasmatic
   L-Carnitine [periplasm] + gamma-butyrobetaine [cytosol] <=> L-Carnitine [cytosol] + gamma-butyrobetaine [periplasm]

368. gamma-butyrobetaine diffusion extracellular to periplasm
   gamma-butyrobetaine [extracellular space] <=> gamma-butyrobetaine [periplasm]

369. beta-glucuronidase reaction product export cerivastatin-M1, periplasmatic
   cerivastatin-M1 [cytosol] => cerivastatin-M1 [periplasm]

370. cerivastatin-M1 diffusion extracellular to periplasm
   cerivastatin-M1 [extracellular space] <=> cerivastatin-M1 [periplasm]

371. beta-glucuronidase reaction product export cerivastatin-M23, periplasmatic
   cerivastatin-M23 [cytosol] => cerivastatin-M23 [periplasm]

372. cerivastatin-M23 diffusion extracellular to periplasm
   cerivastatin-M23 [extracellular space] <=> cerivastatin-M23 [periplasm]

373. cytosine diffusion extracellular to periplasm
   cytosine [extracellular space] <=> cytosine [periplasm]

374. cytosine transport in via proton symport, periplasmatic
   cytosine [periplasm] + H+ [periplasm] => cytosine [cytosol] + H+ [cytosol]

375. crotonobetaine diffusion extracellular to periplasm
   crotonobetaine [extracellular space] <=> crotonobetaine [periplasm]

376. Crotonobetaine transport, periplasmatic
   crotonobetaine [cytosol] => crotonobetaine [periplasm]

377. Cu2+ diffusion extracellular to periplasm
   Cu2+ [extracellular space] <=> Cu2+ [periplasm]

378. Copper transport via ABC system, periplasmatic
   ATP [cytosol] + Cu2+ [periplasm] + H2O [cytosol] => ADP [cytosol] + Cu2+ [cytosol] + H+ [cytosol] + phosphate [cytosol]

379. Copper export via ATPase, periplasmatic
   ATP [cytosol] + Cu2+ [cytosol] + H2O [cytosol] => ADP [cytosol] + Cu2+ [periplasm] + H+ [cytosol] + phosphate [cytosol]

380. cerivastatin-M1-glucuronide diffusion extracellular to periplasm
   cerivastatin-M1-glucuronide [extracellular space] <=> cerivastatin-M1-glucuronide [periplasm]

381. Glucuronate transport in via proton symport cerivastatin-M1-glucuronide, periplasmatic
   cerivastatin-M1-glucuronide [periplasm] + H+ [periplasm] => cerivastatin-M1-glucuronide [cytosol] + H+ [cytosol]

382. cerivastatin-M23-glucuronide diffusion extracellular to periplasm
   cerivastatin-M23-glucuronide [extracellular space] <=> cerivastatin-M23-glucuronide [periplasm]

383. Glucuronate transport in via proton symport cerivastatin-M23-glucuronide, periplasmatic
   cerivastatin-M23-glucuronide [periplasm] + H+ [periplasm] => cerivastatin-M23-glucuronide [cytosol] + H+ [cytosol]

384. Cyanate diffusion extracellular to periplasm
   Cyanate [extracellular space] <=> Cyanate [periplasm]

385. Cyanate transport via proton symport, periplasmatic
   Cyanate [periplasm] + H+ [periplasm] => Cyanate [cytosol] + H+ [cytosol]

386. Cytidine diffusion extracellular to periplasm
   Cytidine [extracellular space] <=> Cytidine [periplasm]

387. cytidine transport in via proton symport, periplasmatic
   Cytidine [periplasm] + H+ [periplasm] => Cytidine [cytosol] + H+ [cytosol]

388. Cytidine Transport in via Sodium Symport, periplasmatic
   Cytidine [periplasm] + Sodium [periplasm] => Cytidine [cytosol] + Sodium [cytosol]

389. Clonazepam diffusion extracellular to periplasm
   Clonazepam [extracellular space] <=> Clonazepam [periplasm]

390. Deaminated Amiodarone Glucuronide (M14) diffusion extracellular to periplasm
   Deaminated Amiodarone Glucuronide (M14) [extracellular space] <=> Deaminated Amiodarone Glucuronide (M14) [periplasm]

391. Glucuronate transport in via proton symport Deaminated Amiodarone Glucuronide (M14), periplasmatic
   Deaminated Amiodarone Glucuronide (M14) [periplasm] + H+ [periplasm] => Deaminated Amiodarone Glucuronide (M14) [cytosol] + H+ [cytosol]

392. beta-glucuronidase reaction product export Deaminated Amiodarone (M5), periplasmatic
   Deaminated Amiodarone (M5) [cytosol] => Deaminated Amiodarone (M5) [periplasm]

393. Deaminated Amiodarone (M5) diffusion extracellular to periplasm
   Deaminated Amiodarone (M5) [extracellular space] <=> Deaminated Amiodarone (M5) [periplasm]

394. 2-deoxyadenosine diffusion extracellular to periplasm
   2-deoxyadenosine [extracellular space] <=> 2-deoxyadenosine [periplasm]

395. deoxyadenosine transport in via proton symport reversible, periplasmatic
   2-deoxyadenosine [periplasm] + H+ [periplasm] <=> 2-deoxyadenosine [cytosol] + H+ [cytosol]

396. Diclofenac Acyl Glucuronide diffusion extracellular to periplasm
   Diclofenac Acyl Glucuronide [extracellular space] <=> Diclofenac Acyl Glucuronide [periplasm]

397. Glucuronate transport in via proton symport Diclofenac Acyl Glucuronide, periplasmatic
   Diclofenac Acyl Glucuronide [periplasm] + H+ [periplasm] => Diclofenac Acyl Glucuronide [cytosol] + H+ [cytosol]

398. beta-glucuronidase reaction product export Diclofenac, periplasmatic
   Diclofenac [cytosol] => Diclofenac [periplasm]

399. Diclofenac diffusion extracellular to periplasm
   Diclofenac [extracellular space] <=> Diclofenac [periplasm]

400. deoxycholic acid diffusion extracellular to periplasm
   deoxycholic acid [extracellular space] <=> deoxycholic acid [periplasm]

401. Deoxycytidine diffusion extracellular to periplasm
   Deoxycytidine [extracellular space] <=> Deoxycytidine [periplasm]

402. deoxycytidine transport in via proton symport reversible, periplasmatic
   Deoxycytidine [periplasm] + H+ [periplasm] <=> Deoxycytidine [cytosol] + H+ [cytosol]

403. Di-N-Desethylamiodarone Glucuronide Conjugate (DDEA_Glc)  diffusion extracellular to periplasm
   Di-N-Desethylamiodarone Glucuronide Conjugate (DDEA_Glc) [extracellular space] <=> Di-N-Desethylamiodarone Glucuronide Conjugate (DDEA_Glc) [periplasm]

404. Glucuronate transport in via proton symport Di-N-Desethylamiodarone Glucuronide Conjugate (DDEA_Glc), periplasmatic
   Di-N-Desethylamiodarone Glucuronide Conjugate (DDEA_Glc) [periplasm] + H+ [periplasm] => Di-N-Desethylamiodarone Glucuronide Conjugate (DDEA_Glc) [cytosol] + H+ [cytosol]

405. beta-glucuronidase reaction product export Di-N-Desethylamiodarone (DDEA), periplasmatic
   Di-N-Desethylamiodarone (DDEA) [cytosol] => Di-N-Desethylamiodarone (DDEA) [periplasm]

406. Di-N-Desethylamiodarone (DDEA)  diffusion extracellular to periplasm
   Di-N-Desethylamiodarone (DDEA) [extracellular space] <=> Di-N-Desethylamiodarone (DDEA) [periplasm]

407. Desmethylastemozole Glucuronide diffusion extracellular to periplasm
   Desmethylastemozole Glucuronide [extracellular space] <=> Desmethylastemozole Glucuronide [periplasm]

408. Glucuronate transport in via proton symport Desmethylastemozole Glucuronide, periplasmatic
   Desmethylastemozole Glucuronide [periplasm] + H+ [periplasm] => Desmethylastemozole Glucuronide [cytosol] + H+ [cytosol]

409. beta-glucuronidase reaction product export Desmethylastemizole, periplasmatic
   Desmethylastemizole [cytosol] => Desmethylastemizole [periplasm]

410. Desmethylastemizole diffusion extracellular to periplasm
   Desmethylastemizole [extracellular space] <=> Desmethylastemizole [periplasm]

411. Gemcitabine diffusion extracellular to periplasm
   Gemcitabine [extracellular space] <=> Gemcitabine [periplasm]

412. Cytidine Deaminase (Gemcitabine), periplasmatic
   Gemcitabine + H2O + H+ => 2,2-Difluorodeoxyuridine + Ammonium  (periplasm)

413. 2,2-Difluorodeoxyuridine diffusion extracellular to periplasm
   2,2-Difluorodeoxyuridine [extracellular space] <=> 2,2-Difluorodeoxyuridine [periplasm]

414. glycochenodeoxycholate diffusion extracellular to periplasm
   glycochenodeoxycholate [extracellular space] <=> glycochenodeoxycholate [periplasm]

415. Deoxyguanosine diffusion extracellular to periplasm
   Deoxyguanosine [extracellular space] <=> Deoxyguanosine [periplasm]

416. deoxyguanosine transport in via proton symport, periplasmatic
   Deoxyguanosine [periplasm] + H+ [periplasm] => Deoxyguanosine [cytosol] + H+ [cytosol]

417. 5,6-Dihydro-5-fluorouracil diffusion extracellular to periplasm
   5,6-Dihydro-5-fluorouracil [extracellular space] <=> 5,6-Dihydro-5-fluorouracil [periplasm]

418. 5,6-Dihydro 5-Fluoro Uracil Transport via Faciliated Diffusion, periplasmatic
   5,6-Dihydro-5-fluorouracil [periplasm] <=> 5,6-Dihydro-5-fluorouracil [cytosol]

419. 2,3-dihydroxicinnamic acid diffusion extracellular to periplasm
   2,3-dihydroxicinnamic acid [extracellular space] <=> 2,3-dihydroxicinnamic acid [periplasm]

420. 2,3-dihydroxicinnamic acid transport in via proton symport reversible, periplasmatic
   2,3-dihydroxicinnamic acid [periplasm] + H+ [periplasm] <=> 2,3-dihydroxicinnamic acid [cytosol] + H+ [cytosol]

421. 3-(2,3-Dihydroxyphenyl)propanoate diffusion extracellular to periplasm
   3-(2,3-Dihydroxyphenyl)propanoate [extracellular space] <=> 3-(2,3-Dihydroxyphenyl)propanoate [periplasm]

422. 3-(2,3-Dihydroxyphenyl)propanoate transport in via proton symport reversible, periplasmatic
   3-(2,3-Dihydroxyphenyl)propanoate [periplasm] + H+ [periplasm] <=> 3-(2,3-Dihydroxyphenyl)propanoate [cytosol] + H+ [cytosol]

423. Digoxin 16-Glucuronide diffusion extracellular to periplasm
   Digoxin 16-Glucuronide [extracellular space] <=> Digoxin 16-Glucuronide [periplasm]

424. Glucuronate transport in via proton symport Digoxin 16-Glucuronide, periplasmatic
   Digoxin 16-Glucuronide [periplasm] + H+ [periplasm] => Digoxin 16-Glucuronide [cytosol] + H+ [cytosol]

425. beta-glucuronidase reaction product export Digoxin, periplasmatic
   Digoxin [cytosol] => Digoxin [periplasm]

426. Digoxin diffusion extracellular to periplasm
   Digoxin [extracellular space] <=> Digoxin [periplasm]

427. Deoxyinosine diffusion extracellular to periplasm
   Deoxyinosine [extracellular space] <=> Deoxyinosine [periplasm]

428. deoxyinosine transport in via proton symport, periplasmatic
   Deoxyinosine [periplasm] + H+ [periplasm] => Deoxyinosine [cytosol] + H+ [cytosol]

429. Deleobuvir Glucuronide diffusion extracellular to periplasm
   Deleobuvir Glucuronide [extracellular space] <=> Deleobuvir Glucuronide [periplasm]

430. Glucuronate transport in via proton symport Deleobuvir Glucuronide, periplasmatic
   Deleobuvir Glucuronide [periplasm] + H+ [periplasm] => Deleobuvir Glucuronide [cytosol] + H+ [cytosol]

431. beta-glucuronidase reaction product export Deleobuvir, periplasmatic
   Deleobuvir [cytosol] => Deleobuvir [periplasm]

432. Deleobuvir diffusion extracellular to periplasm
   Deleobuvir [extracellular space] <=> Deleobuvir [periplasm]

433. Dimethylamine diffusion extracellular to periplasm
   Dimethylamine [extracellular space] <=> Dimethylamine [periplasm]

434. Dimethylamine transport via proton symport, reversible, periplasmatic
   Dimethylamine [periplasm] + H+ [periplasm] <=> Dimethylamine [cytosol] + H+ [cytosol]

435. Dimethyl sulfoxide diffusion extracellular to periplasm
   Dimethyl sulfoxide [extracellular space] <=> Dimethyl sulfoxide [periplasm]

436. Dimethyl sulfide diffusion extracellular to periplasm
   Dimethyl sulfide [extracellular space] <=> Dimethyl sulfide [periplasm]

437. beta-glucuronidase reaction product export 5-O-Desmethyl Donepezil, periplasmatic
   5-O-Desmethyl Donepezil [cytosol] => 5-O-Desmethyl Donepezil [periplasm]

438. 5-O-Desmethyl Donepezil diffusion extracellular to periplasm
   5-O-Desmethyl Donepezil [extracellular space] <=> 5-O-Desmethyl Donepezil [periplasm]

439. beta-glucuronidase reaction product export 6-O-Desmethyldonepezil, periplasmatic
   6-O-Desmethyldonepezil [cytosol] => 6-O-Desmethyldonepezil [periplasm]

440. 6-O-Desmethyldonepezil diffusion extracellular to periplasm
   6-O-Desmethyldonepezil [extracellular space] <=> 6-O-Desmethyldonepezil [periplasm]

441. Donepezil Metabolite M11 diffusion extracellular to periplasm
   Donepezil Metabolite M11 [extracellular space] <=> Donepezil Metabolite M11 [periplasm]

442. Glucuronate transport in via proton symport Donepezil Metabolite M11, periplasmatic
   Donepezil Metabolite M11 [periplasm] + H+ [periplasm] => Donepezil Metabolite M11 [cytosol] + H+ [cytosol]

443. Donepezil Metabolite M12 diffusion extracellular to periplasm
   Donepezil Metabolite M12 [extracellular space] <=> Donepezil Metabolite M12 [periplasm]

444. Glucuronate transport in via proton symport Donepezil Metabolite M12, periplasmatic
   Donepezil Metabolite M12 [periplasm] + H+ [periplasm] => Donepezil Metabolite M12 [cytosol] + H+ [cytosol]

445. Donepezil Metabolite M13 diffusion extracellular to periplasm
   Donepezil Metabolite M13 [extracellular space] <=> Donepezil Metabolite M13 [periplasm]

446. Glucuronate transport in via proton symport Donepezil Metabolite M13, periplasmatic
   Donepezil Metabolite M13 [periplasm] + H+ [periplasm] => Donepezil Metabolite M13 [cytosol] + H+ [cytosol]

447. Donepezil Metabolite M14 diffusion extracellular to periplasm
   Donepezil Metabolite M14 [extracellular space] <=> Donepezil Metabolite M14 [periplasm]

448. Glucuronate transport in via proton symport Donepezil Metabolite M14, periplasmatic
   Donepezil Metabolite M14 [periplasm] + H+ [periplasm] => Donepezil Metabolite M14 [cytosol] + H+ [cytosol]

449. beta-glucuronidase reaction product export Donepezil Metabolite M9, periplasmatic
   Donepezil Metabolite M9 [cytosol] => Donepezil Metabolite M9 [periplasm]

450. Donepezil Metabolite M9 diffusion extracellular to periplasm
   Donepezil Metabolite M9 [extracellular space] <=> Donepezil Metabolite M9 [periplasm]

451. Etravarine Dihydroxylated Glucuronide diffusion extracellular to periplasm
   Etravarine Dihydroxylated Glucuronide [extracellular space] <=> Etravarine Dihydroxylated Glucuronide [periplasm]

452. Glucuronate transport in via proton symport Etravarine Dihydroxylated Glucuronide, periplasmatic
   Etravarine Dihydroxylated Glucuronide [periplasm] + H+ [periplasm] => Etravarine Dihydroxylated Glucuronide [cytosol] + H+ [cytosol]

453. beta-glucuronidase reaction product export Etravarine Dihydroxylated (M4  M5  M6), periplasmatic
   Etravarine Dihydroxylated (M4, M5, M6) [cytosol] => Etravarine Dihydroxylated (M4, M5, M6) [periplasm]

454. Etravarine Dihydroxylated (M4, M5, M6) diffusion extracellular to periplasm
   Etravarine Dihydroxylated (M4, M5, M6) [extracellular space] <=> Etravarine Dihydroxylated (M4, M5, M6) [periplasm]

455. Dihydroxyvoriconazole Glucuronide diffusion extracellular to periplasm
   Dihydroxyvoriconazole Glucuronide [extracellular space] <=> Dihydroxyvoriconazole Glucuronide [periplasm]

456. Glucuronate transport in via proton symport Dihydroxyvoriconazole Glucuronide, periplasmatic
   Dihydroxyvoriconazole Glucuronide [periplasm] + H+ [periplasm] => Dihydroxyvoriconazole Glucuronide [cytosol] + H+ [cytosol]